Cacetobut_824Reg_malt (ErlonMendes/Engenharia-Quimica-MATLAB): Biosynthesis of cofactors, prosthetic groups, and carriers
Organism: Clostridium acetobutylicum ATCC 824
71 reactions and 74 genes.

- ATP + 4-Amino-2-methyl-5-phosphomethylpyrimidine -> ADP + 2-Methyl-4-amino-5-hydroxymethylpyrimidine diphosphate in the cytosol. phosphomethylpyrimidine kinase (EC 2.7.4.7), encoded by CAC3095.
- H+ + 2-Methyl-4-amino-5-hydroxymethylpyrimidine diphosphate + 4-Methyl-5-(2-phosphoethyl)-thiazole -> Diphosphate + Thiamin monophosphate in the cytosol. thiamine-phosphate diphosphorylase (EC 2.5.1.3), encoded by CAC0495 or CAC2920.
- ATP + 4-Methyl-5-(2-hydroxyethyl)-thiazole -> ADP + H+ + 4-Methyl-5-(2-phosphoethyl)-thiazole in the cytosol. hydroxyethylthiazole kinase (EC 2.7.1.50), encoded by CAC3096.
- 2 H+ + 5-Phospho-alpha-D-ribose 1-diphosphate + Quinolinate -> CO2 + Diphosphate + Nicotinate D-ribonucleotide in the cytosol. nicotinate-nucleotide diphosphorylase (carboxylating) (EC 2.4.2.19), encoded by CAC1023.
- ATP + H+ + Nicotinate D-ribonucleotide <-> Diphosphate + Deamino-NAD+ in the cytosol. nicotinate-nucleotide adenylyltransferase (EC 2.7.7.1, 2.7.7.18), encoded by CAC1262 or CAC1781.
- ATP + H2O + L-Glutamine + Deamino-NAD+ -> H+ + NAD+ + Diphosphate + AMP + L-Glutamate in the cytosol. NAD synthase (glutamine-hydrolysing) (EC 6.3.5.1), encoded by CAC1050 or CAC1782.
- ATP + L-Glutamate + 5,6,7,8-Tetrahydrofolate <-> ADP + H+ + Phosphate + Tetrahydrofolyl-[Glu](2) in the cytosol. Tetrahydrofolate:L-glutamate gamma-ligase (ADP-forming) (EC 6.3.2.17), encoded by CAC2398.
- ATP + L-Glutamate + L-Cysteine -> ADP + H+ + Phosphate + gamma-L-Glutamyl-L-cysteine in the cytosol. gamma-glutamylcysteine synthetase (EC 6.3.2.2), encoded by CAC1539.
- ATP + L-Glutamate + Dihydropteroate -> ADP + H+ + Phosphate + 7,8-Dihydrofolate in the cytosol. dihydrofolate synthase (EC 6.3.2.12, 6.3.2.17), encoded by CAC2398.
- H+ + NADPH + 7,8-Dihydrofolate <-> NADP+ + 5,6,7,8-Tetrahydrofolate in the cytosol. dihydrofolate reductase (EC 1.5.1.3), encoded by CAC3004.
- Nicotinate D-ribonucleotide + 5,6-Dimethylbenzimidazole -> H+ + Nicotinate + N1-(5-Phospho-alpha-D-ribosyl)-5,6-dimethylbenzimidazole in the cytosol. CobT, encoded by CAC1372.
- H2O + N1-(5-Phospho-alpha-D-ribosyl)-5,6-dimethylbenzimidazole -> Phosphate + N1-(alpha-D-ribosyl)-5,6-dimethylbenzimidazole in the cytosol. alpha-ribazole-5-phosphatase, encoded by CAC1385.
- N1-(alpha-D-ribosyl)-5,6-dimethylbenzimidazole + Adenosine-GDP-cobinamide -> H+ + GMP + Adenosylcobalamin in the cytosol. cobalamin-5-phosphate synthase, encoded by CAC1384.
- Isopentenyl diphosphate + all trans Decaprenyl diphosphate -> Diphosphate + Undecaprenyl diphosphate in the cytosol. undecaprenyl-diphosphate synthase, encoded by CAC1791 or CAC1432.
- 16 ATP + 16 H2O + nitrogen + 8 ferredoxin (reduced) 2[4Fe-4S] -> 16 ADP + 6 H+ + 16 Phosphate + 2 Ammonium + Hydrogen + 8 ferredoxin (oxidized) 2[4Fe-4S] in the cytosol. nitrogenase, encoded by CAC0257 or CAC0258 or CAC0253 or CAC0256.
- S-Adenosyl-L-methionine + 8-Amino-7-oxononanoate <-> 7,8-Diaminononanoate + S-Adenosyl-4-methylthio-2-oxobutanoate in the cytosol. adenosylmethionine-8-amino-7-oxononanoate transaminase (EC 2.6.1.62), encoded by CAC1362.
- ATP + CO2 + 7,8-Diaminononanoate -> ADP + 3 H+ + Phosphate + Dethiobiotin in the cytosol. dethiobiotin synthase (EC 6.3.3.3), encoded by CAC1361.
- Dethiobiotin + S-Adenosyl-L-methionine + Sulfur -> H+ + 5,10-Methenyltetrahydrofolate + 5'-Deoxyadenosine + Biotin in the cytosol. Biotin synthase (EC 2.8.1.6), encoded by CAC1631 or CAC0210.
- H2O + GTP -> H+ + Formate + 2-Amino-4-hydroxy-6-(erythro-1,2,3-trihydroxypropyl)dihydropteridine triphosphate in the cytosol. GTP cyclohydrolase I (EC 3.5.4.16), encoded by CAC3626.
- 2-Amino-4-hydroxy-6-(erythro-1,2,3-trihydroxypropyl)dihydropteridine triphosphate -> Inorganic triphosphate + 6-Pyruvoyl-5,6,7,8-tetrahydropterin in the cytosol. 6-pyruvoyltetrahydropterin synthase (EC 4.2.3.12), encoded by CAC3624 or CAC2592 or CAC2585 or CAC2581 or CAC2576 or CAC2526.
- 3 H2O + 2-Amino-4-hydroxy-6-(erythro-1,2,3-trihydroxypropyl)dihydropteridine triphosphate -> 2 H+ + 3 Phosphate + Dihydroneopterin in the cytosol. alkaline phosphatase (Dihydroneopterin) (EC 3.1.3.1), encoded by CAC1003.
- Dihydroneopterin -> H+ + 2-Amino-4-hydroxy-6-hydroxymethyl-7,8-dihydropteridine + Glycolaldehyde in the cytosol. dihydroneopterin aldolase, encoded by CAC2927.
- 2-Amino-4-hydroxy-6-hydroxymethyl-7,8-dihydropteridine + 4-Aminobenzoate -> H2O + Dihydropteroate in the cytosol. dihydropteroate synthase, encoded by CAC2926.
- ATP + 2-Amino-4-hydroxy-6-hydroxymethyl-7,8-dihydropteridine -> H+ + AMP + 2-Amino-4-hydroxy-6-hydroxymethyl-7,8-dihydropteridine diphosphate in the cytosol. 2-amino-4-hydroxy-6-hydroxymethyldihydropteridine diphosphokinase, encoded by CAC2927.
- 4-Aminobenzoate + 2-Amino-4-hydroxy-6-hydroxymethyl-7,8-dihydropteridine diphosphate -> Diphosphate + Dihydropteroate in the cytosol. dihydropteroate synthase (EC 2.5.1.15), encoded by CAC2926.
- NADPH + Folate -> NADP+ + 7,8-Dihydrofolate in the cytosol. folate reductase (EC 1.5.1.3), encoded by CAC3004.
- NADP+ + 5,10-Methylenetetrahydrofolate <-> NADPH + L-Methionine in the cytosol. methylenetetrahydrofolate dehydrogenase (NADP) (EC 1.5.1.5), encoded by CAC2083.
- H2O + L-Methionine <-> H+ + 10-Formyltetrahydrofolate in the cytosol. methenyltetrahydrofolate cyclohydrolase (EC 1.5.1.15, 3.5.4.9), encoded by CAC2083.
- H+ + NADPH + cobalt-precorrin 6 -> NADP+ + cobalt-dihydro-precorrin 6 in the cytosol. precorrin-6A reductase (EC 1.3.1.54), encoded by CAC1381.
- 2 S-Adenosyl-L-methionine + cobalt-dihydro-precorrin 6 -> H+ + CO2 + 2 S-Adenosyl-L-homocysteine + cobalt-precorrin 8 in the cytosol. precorrin-6Y C5,15-methyltransferase (decarboxylating) (EC 2.1.1.132), encoded by CAC0584.
- cobalt-precorrin 8 <-> Cobyrinate in the cytosol. precorrin-8X methylmutase (EC 5.4.99.60), encoded by CAC1376.
- H+ + L-Aspartate -> CO2 + D-Alanyl-D-alanine in the cytosol. aspartate 1-decarboxylase (EC 4.1.1.11, 4.1.1.15), encoded by CAC2916.
- ATP + D-Alanyl-D-alanine + (R)-Pantoate -> H+ + Diphosphate + AMP + (R)-Pantothenate in the cytosol. pantothenate synthase (EC 6.3.2.1), encoded by CAC2915.
- ATP + (R)-Pantothenate -> ADP + H+ + D-4'-Phosphopantothenate in the cytosol. pantothenate kinase (EC 2.7.1.33), encoded by CAC3200.
- CTP + D-4'-Phosphopantothenate + L-Cysteine -> H+ + Diphosphate + N-((R)-4-Phosphopantothenoyl)-L-cysteine + CMP in the cytosol. phosphopantothenate-cysteine ligase (EC 6.3.2.5), encoded by CAC1720.
- H+ + N-((R)-4-Phosphopantothenoyl)-L-cysteine -> CO2 + Pantetheine 4'-phosphate in the cytosol. phosphopantothenoylcysteine decarboxylase (EC 4.1.1.36), encoded by CAC1720.
- ATP + H+ + Pantetheine 4'-phosphate -> Diphosphate + Dephospho-CoA in the cytosol. pantetheine-phosphate adenylyltransferase (EC 2.7.7.3), encoded by CAC1738.
- ATP + Dephospho-CoA -> ADP + H+ + CoA in the cytosol. dephospho-CoA kinase (EC 2.7.1.24), encoded by CAC1099.
- H2O + 3-Methyl-2-oxobutanoate + 5,10-Methylenetetrahydrofolate -> 5,6,7,8-Tetrahydrofolate + 2-Dehydropantoate in the cytosol. 3-methyl-2-oxobutanoate hydroxymethyltransferase (EC 2.1.2.11), encoded by CAC2914.
- H+ + NADPH + 2-Dehydropantoate -> NADP+ + (R)-Pantoate in the cytosol. 2-dehydropantoate 2-reductase (EC 1.1.1.169), encoded by CAC1605 or CAC1471 or CAC2937.
- ATP + Pyridoxamine -> ADP + H+ + Pyridoxamine 5'-phosphate in the cytosol. pyridoxamine kinase (EC 2.7.1.35), encoded by CAC1622.
- ATP + Pyridoxal -> ADP + H+ + Pyridoxal 5'-phosphate in the cytosol. pyridoxal kinase (EC 2.7.1.35), encoded by CAC1622.
- ATP + Pyridoxine -> ADP + H+ + Pyridoxine 5'-phosphate in the cytosol. pyridoxine kinase (EC 2.7.1.35), encoded by CAC1622.
- 3 H2O + GTP -> 2 H+ + Diphosphate + Formate + 2,5-Diamino-6-hydroxy-4-(5'-phosphoribosylamino)-pyrimidine in the cytosol. GTP cyclohydrolase II, encoded by CAC0592.
- H+ + H2O + 2,5-Diamino-6-hydroxy-4-(5'-phosphoribosylamino)-pyrimidine -> Ammonium + 5-Amino-6-(5'-phosphoribosylamino)uracil in the cytosol. diaminohydroxyphosphoribosylaminopyrimidine deaminase, encoded by CAC0590.
- H+ + NADPH + 5-Amino-6-(5'-phosphoribosylamino)uracil -> NADP+ + 5-Amino-6-(5'-phosphoribitylamino)uracil in the cytosol. 5-amino-6-(5-phosphoribosylamino)uracil reductase (EC 1.1.1.193), encoded by CAC0590.
- H2O + 5-Amino-6-(5'-phosphoribitylamino)uracil -> Phosphate + 4-(1-D-Ribitylamino)-5-aminouracil in the cytosol. pyrimidine phosphatase (EC 3.1.3.-, 3.1.3.104), encoded by CAC0407 or CAC0035.
- 4-(1-D-Ribitylamino)-5-aminouracil + 3,4-dihydroxy-2-butanone 4-phosphate -> 2 H2O + Phosphate + 6,7-Dimethyl-8-(1-D-ribityl)lumazine in the cytosol. riboflavin synthase (EC 2.5.1.78, 2.5.1.9), encoded by CAC0591 and CAC0593.
- 2 6,7-Dimethyl-8-(1-D-ribityl)lumazine -> Riboflavin + 4-(1-D-Ribitylamino)-5-aminouracil in the cytosol. riboflavin synthase (EC 2.5.1.9), encoded by CAC0591 and CAC0593.
- ATP + Riboflavin -> ADP + H+ + FMN in the cytosol. riboflavin kinase (EC 2.7.1.26), encoded by CAC1806.
- ATP + H+ + FMN -> Diphosphate + FAD in the cytosol. FMN adenylyltransferase (EC 2.7.7.2), encoded by CAC1806.
- H2O + L-Aspartate + O2 -> Oxaloacetate + Ammonium + Hydrogen peroxide in the cytosol. L-aspartate oxidase, encoded by CAC1024.
- H+ + Glyceraldehyde 3-phosphate + Pyruvate -> CO2 + 1-deoxy-D-xylulose 5-phosphate in the cytosol. DXP-synthase (EC 2.2.1.7), encoded by CAC2077 or CAP0106.
- H+ + NADPH + 1-deoxy-D-xylulose 5-phosphate -> NADP+ + 2-C-methyl-D-erythritol 4-phosphate in the cytosol. 1-deoxy-D-xylulose-5-phosphate reductoisomerase (EC 1.1.1.267), encoded by CAC1795.
- H+ + CTP + 2-C-methyl-D-erythritol 4-phosphate -> Diphosphate + 4-(cytidine 5'-diphospho)-2-C-methyl-D-erythritol in the cytosol. MEP cytidylyltransferase (EC 2.7.7.60), encoded by CAC3184.
- ATP + 4-(cytidine 5'-diphospho)-2-C-methyl-D-erythritol -> ADP + H+ + 2-phospho-4-(cytidine 5'-diphospho)-2-C-methyl-D-erythritol in the cytosol. CDP-ME kinase (EC 2.7.1.148), encoded by CAC2902.
- 2-phospho-4-(cytidine 5'-diphospho)-2-C-methyl-D-erythritol -> CMP + 2-c-methyl-d-erythritol-2,4-cyclodiphosphate in the cytosol. MECDP-synthase (EC 4.6.1.12), encoded by CAC0434.
- NADH + 2-c-methyl-d-erythritol-2,4-cyclodiphosphate -> H2O + NAD+ + 1-hydroxy-2-methyl-2-(E)-butenyl 4-diphosphate in the cytosol. 2C-methyl-D-erythritol 2,4 cyclodiphosphate dehydratase, encoded by CAC1797.
- H+ + NADPH + L-Glutamyl-tRNA(Glu) -> NADP+ + L-Glutamate 1-semialdehyde + tRNA (Glu) in the cytosol. Glutamyl-tRNA reductase (EC 1.2.1.70), encoded by CAC0095.
- L-Glutamate 1-semialdehyde -> 5-Amino-4-oxopentanoate in the cytosol. glutamate-1-semialdehyde aminotransferase, encoded by CAC0099.
- 2 5-Amino-4-oxopentanoate -> H+ + 2 H2O + Porphobilinogen in the cytosol. porphobilinogen synthase (EC 4.2.1.24), encoded by CAC0100.
- H2O + 4 Porphobilinogen -> 4 Ammonium + Hydroxymethylbilane in the cytosol. hydroxymethylbilane synthase (EC 2.5.1.61, 4.3.1.8), encoded by CAC0097.
- Hydroxymethylbilane -> H2O + Uroporphyrinogen III in the cytosol. uroporphyrinogen-III synthase (EC 4.2.1.75), encoded by CAC0098.
- Uroporphyrinogen III + 2 S-Adenosyl-L-methionine -> H+ + dihydrosirohydrochlorin(Precorrin 2) + 2 S-Adenosyl-L-homocysteine in the cytosol. uroporphyrinogen methyltransferase (EC 2.1.1.107), encoded by CAC0098.
- S-Adenosyl-L-methionine + cobalt-precorrin2 -> H+ + S-Adenosyl-L-homocysteine + cobalt-precorrin 3 in the cytosol. cobalt-factor II C20-methyltransferase, encoded by CAC1379.
- S-Adenosyl-L-methionine + cobalt-precorrin 3 -> S-Adenosyl-L-homocysteine + cobalt-precorrin 4 in the cytosol. precorrin-3B C17-methyltransferase (EC 2.1.1.131), encoded by CAC1382.
- S-Adenosyl-L-methionine + cobalt-precorrin 4 -> H+ + S-Adenosyl-L-homocysteine + cobalt-precorrin 5 in the cytosol. precorrin-4 C11-methyltransferase (EC 2.1.1.133), encoded by CAC1380.
- O-Succinylbenzoyl-CoA -> CoA + 1,4-Dihydroxy-2-naphthoate in the cytosol. naphthoate synthase (EC 4.1.3.36), no gene assigned.
- NAD+ + 1,4-Dihydroxy-2-naphthoate + all-trans-Heptaprenyl diphosphate -> NADH + CO2 + Diphosphate + 2-Demethylmenaquinone 7 in the cytosol. 1,4-dihydroxy-2-naphthoate octaprenyltransferase, no gene assigned.
- NADPH + S-Adenosyl-L-methionine + 2-Demethylmenaquinone 7 -> NADP+ + Menaquinol 7 + S-Adenosyl-L-homocysteine in the cytosol. S-adenosylmethione:2-demthylmenaquinone methyltransferase (menaquinone 7), encoded by CAC1686.
- D-Ribulose 5-phosphate -> H+ + Formate + 3,4-dihydroxy-2-butanone 4-phosphate in the cytosol. 3,4-Dihydroxy-2-butanone-4-phosphate (EC 4.1.99.12), encoded by CAC0592.